Lactobacillus helveticus CIRM-BIA 953 (Tjmoutinho/Lactobacillus): Exchange and demand reactions
Organism: Lactobacillus helveticus
92 reactions.

Boundary reactions, extracellular, both ways: L-methionine R-oxide; Pb; Glycine; H+; L-alanylglycine; ala-L-Thr-L; ala-L-glu-L; Salicin; Cd2+; GLUM; D-Fructose; Glycerol-3-phosphate; H2O; Cu2+; D-Mannitol; Cys-Gly; NH3; L-Arginine; Ornithine; Maltose; Glycerol; Gly-Met; Phosphate; L-Methionine; Zn2+; ala-L-asp-L; Sucrose; Dulcose; Gly-Phe; D-Serine; L-Glutamate; GABA; L-Serine; D-Methionine; N-Acetyl-D-glucosamine; Gly-Cys; Ursin; XAN; Gly-Gln; Riboflavin; Sorbitol; D-Alanine; Mg; D-Mannose; Gly-Tyr; fe3; Na+; Co2+; L-Methionine S-oxide; Hg2+; Ala-Leu; gly-asp-L; D-Glucose; TRHL; HYXN; gly-pro-L; Gly-Leu; BIOT; O2; gly-glu-L; Ala-Gln; Uracil; L-Glutamine; met-L-ala-L; gly-asn-L; K+; Ala-His; Thiamin; CELB; CO2; Deoxyadenosine; Cobinamide; Menaquinone 7; Putrescine; Folate; Mn2+; L-Lysine; Ca2+; meso-2,6-Diaminopimelate; ocdca; Spermidine; L-Isoleucine; Heme; Guanosine; NADP; CoA; Sulfate; Cl-; L-Valine; L-Tryptophan; Adenosine.
Boundary reactions, cytosol, both ways: Biomass.